One subsystem of AGORA2 Streptococcus agalactiae BSU454, a genome-scale metabolic model of Streptococcus agalactiae BSU454, version 2.01: 6 reactions and 6 genes.

reaction | equation | compartment | EC | gene rule | PMID
5-Hydroxy-L-Tryptophan Decarboxy-Lyase | 5-hydroxy-L-tryptophan + H+ -> CO2 + Serotonin | cytosol | 4.1.1.28 | SAG0093_RS112215 or WP_000019267.1 | -
5-Hydroxykynurenamine Decarboxy-Lyase | 5-hydroxykynurenine + H+ -> 5-Hydroxykynurenamine + CO2 | cytosol | 4.1.1.28 | SAG0093_RS112215 or WP_000019267.1 | -
Acetyl Coenzyme A C-Acetyltransferase | 2 Acetyl-CoA <-> Acetoacetyl-CoA + CoA | cytosol | 2.3.1.9 | SAG0093_RS119450 or (SAG0093_RS119450 or WP_000796097.1) | -
5-(2-Formylethyl)-4,6-dihydroxypicolinate: NADP+ Oxidoreductase | 5-(beta-Formylethyl)-4,6-dihydroxypicolinate + H2O + NADP+ <-> 5-(beta-Carboxyethyl)-4,6-dihydroxypicolinate + 2 H+ + NADPH | cytosol | - | SAG0093_RS111550 or WP_000542450.1 | -
5-(2-Formylethyl)-4,6-dihydroxypicolinate: NAD+ Oxidoreductase | 5-(beta-Formylethyl)-4,6-dihydroxypicolinate + H2O + NAD+ <-> 5-(beta-Carboxyethyl)-4,6-dihydroxypicolinate + 2 H+ + NADH | cytosol | - | WP_000542450.1 or SAG0093_RS111550 | -
L-Tryptophan Decarboxy-Lyase | H+ + L-tryptophan -> CO2 + Tryptamine | cytosol | 4.1.1.28 | WP_000019267.1 or SAG0093_RS112215 | -

Genes: SAG0093_RS112215, WP_000019267.1, SAG0093_RS119450, WP_000796097.1, SAG0093_RS111550, WP_000542450.1

Subsystem: Tryptophan metabolism